Cardiolipin Biosynthesis CL(i-12:0/i-20:0/a-21:0/i-16:0)[rac] (PW556021)

Organism: Mus musculus
Category: Metabolic
Propagated by homology from PW500774

Summary:
Cardiolipin (CL) is an important component of the inner mitochondrial membrane where it constitutes about 20% of the total lipid composition. It is essential for the optimal function of numerous enzymes that are involved in mitochondrial energy metabolism (Wikipedia). Cardiolipin biosynthesis occurs mainly in the mitochondria, but there also exists an alternative synthesis route for CDP-diacylglycerol that takes place in the endoplasmic reticulum. This second route may supplement this pathway. All membrane-localized enzymes are coloured dark green in the image. First, dihydroxyacetone phosphate (or glycerone phosphate) from glycolysis is used by the cytosolic enzyme glycerol-3-phosphate dehydrogenase [NAD(+)] to synthesize sn-glycerol 3-phosphate. Second, the mitochondrial outer membrane enzyme glycerol-3-phosphate acyltransferase esterifies an acyl-group to the sn-1 position of sn-glycerol 3-phosphate to form 1-acyl-sn-glycerol 3-phosphate (lysophosphatidic acid or LPA). Third, the enzyme 1-acyl-sn-glycerol-3-phosphate acyltransferase converts LPA into phosphatidic acid (PA or 1,2-diacyl-sn-glycerol 3-phosphate) by esterifying an acyl-group to the sn-2 position of the glycerol backbone. PA is then transferred to the inner mitochondrial membrane to continue cardiolipin synthesis. Fourth, magnesium-dependent phosphatidate cytidylyltransferase catalyzes the conversion of PA into CDP-diacylglycerol. Fifth, CDP-diacylglycerol--glycerol-3-phosphate 3-phosphatidyltransferase synthesizes phosphatidylglycerophosphate (PGP). Sixth, phosphatidylglycerophosphatase and protein-tyrosine phosphatase dephosphorylates PGP to form phosphatidylglycerol (PG). Last, cardiolipin synthase catalyzes the synthesis of cardiolipin by transferring a phosphatidyl group from a second CDP-diacylglycerol to PG. It requires a divalent metal cation cofactor.

Proteins:
Glycerol-3-phosphate dehydrogenase [NAD(+)], cytoplasmic (Gpd1, P13707); Glycerol-3-phosphate dehydrogenase [NAD(+)], cytoplasmic (Gpd1, Q5DTS5); 1-Acyl-sn-glycerol-3-phosphate acyltransferase epsilon (Agpat5, Q9D1E8); 1-acyl-sn-glycerol-3-phosphate acyltransferase epsilon (Agpat5, Q8CGN6); Phosphatidate cytidylyltransferase 2 (Cds2, Q99L43); Phosphatidate cytidylyltransferase 2 (Cds2, Q6NSU1); CDP-diacylglycerol--glycerol-3-phosphate 3-phosphatidyltransferase, mitochondrial (Pgs1, Q8BHF7); CDP-diacylglycerol--glycerol-3-phosphate 3-phosphatidyltransferase, mitochondrial (Pgs1, Q8R4R7); Phosphatidylglycerophosphatase and protein-tyrosine phosphatase 1 (Ptpmt1, Q66GT5); Phosphatidylglycerophosphatase and protein-tyrosine phosphatase 1 (Ptpmt1, Q9D622); Glycerol-3-phosphate acyltransferase; Cardiolipin synthase

Genes in the diagram:
Gpam, Crls1

Metabolites:
CDP-DG(a-21:0/i-16:0); CDP-DG(i-12:0/i-20:0); Coenzyme A; Cytidine monophosphate; Cytidine triphosphate; Dihydroxyacetone phosphate; Glycerol 3-phosphate; Hydrogen Ion; Isododecanoyl-CoA; Isoeicosanoyl-CoA; LysoPA(i-12:0/0:0); NAD; NADH; PA(i-12:0/i-20:0); PG(16:0/16:0); PGP(i-12:0/i-20:0); Phosphate; Pyrophosphate; Water

Reactions among these elements:
1. Dihydroxyacetone phosphate + NADH => Glycerol 3-phosphate + NAD; catalyst: Glycerol-3-phosphate dehydrogenase [NAD(+)], cytoplasmic (Gpd1)
2. Isododecanoyl-CoA + Glycerol 3-phosphate => Coenzyme A + LysoPA(i-12:0/0:0); catalyst: Glycerol-3-phosphate acyltransferase
3. LysoPA(i-12:0/0:0) + Isoeicosanoyl-CoA => PA(i-12:0/i-20:0) + Coenzyme A; catalyst: 1-Acyl-sn-glycerol-3-phosphate acyltransferase epsilon
4. Cytidine triphosphate + PA(i-12:0/i-20:0) => Pyrophosphate + CDP-DG(i-12:0/i-20:0); catalyst: Phosphatidate cytidylyltransferase 2
5. CDP-DG(i-12:0/i-20:0) + Glycerol 3-phosphate => PGP(i-12:0/i-20:0) + Cytidine monophosphate; catalyst: CDP-diacylglycerol--glycerol-3-phosphate 3-phosphatidyltransferase, mitochondrial